Folate Metabolism in an organism or community that the file does not name
Subsystem of SRR9219888.asm1 (Gibbons-Lab/2021_microbiome_course_data), a genome-scale metabolic model of an organism or community that the file does not name. It holds 17 reactions and 21 genes.
The model file names no subsystems; reactions are grouped by the subsystem or pathway that their identifiers have in BiGG, VMH, KEGG or MetaCyc, so a group may be only a fragment of its pathway.

1. Alkaline phosphatase  Dihydroneopterin, EC 3.1.3.1
   2-Amino-4-hydroxy-6-(erythro-1,2,3-trihydroxypropyl)dihydropteridine triphosphate + 3 H2O -> Dihydroneopterin + 2 H+ + 3 Phosphate  (cytosol)
   Genes: k141_222_12 or k141_268_35
   KEGG R04620; MetaNetX MNXR139295

2. Folate reductase, EC 1.5.1.3
   Folate + NADPH + H+ -> 7,8-Dihydrofolate + NADP+  (cytosol)
   Genes: k141_317_63
   Rhea 31103, 31104; KEGG R02236; MetaNetX MNXR97400

3. Glycolaldehyde dehydrogenase, EC 1.2.1.21
   Glycolaldehyde + H2O + NAD+ -> Glycolate + 2 H+ + NADH  (cytosol)
   Genes: k141_133_12 or k141_261_13 or k141_293_51 or k141_8_33 or k141_8_9
   Rhea 20001, 20002; KEGG R01333; MetaNetX MNXR100060

4. 2-amino-4-hydroxy-6-hydroxymethyldihydropteridine diphosphokinase
   2 Amino 4 hydroxy 6 hydroxymethyl 7 8 dihydropteridine + ATP -> 2 Amino 4 hydroxy 6 hydroxymethyl 7 8 dihydropteridine diphosphate + AMP + H+  (cytosol)
   Genes: k141_106_9 or k141_81_46
   MetaNetX MNXR138523

5. Dihydropteroate synthase, EC 2.5.1.15
   2 Amino 4 hydroxy 6 hydroxymethyl 7 8 dihydropteridine diphosphate + 4-Aminobenzoate -> Dihydropteroate + Diphosphate  (cytosol)
   Genes: k141_81_46
   MetaNetX MNXR143108

6. Aminomethyltransferase, EC 2.1.2.10
   5-Formyltetrahydrofolate + H+ -> H2O + 5,10-Methenyltetrahydrofolate  (cytosol)
   Genes: k141_93_15 or k141_93_21
   Rhea 34767, 34768; KEGG R02300; MetaNetX MNXR99614

7. Methenyltetrahydrofolate cyclohydrolase, EC 1.5.1.15, 3.5.4.9
   H2O + 5,10-Methenyltetrahydrofolate <-> 10-Formyltetrahydrofolate + H+  (cytosol)
   Genes: k141_86_4
   Rhea 23700, 23701; KEGG R01655; MetaNetX MNXR101748

8. Formyltetrahydrofolate deformylase, EC 3.5.1.10
   10-Formyltetrahydrofolate + H2O -> Formate + H+ + 5,6,7,8-Tetrahydrofolate  (cytosol)
   Genes: k141_79_7
   Rhea 19833, 19834; KEGG R00944; MetaNetX MNXR99669

9. Formate-tetrahydrofolate ligase, EC 6.3.4.3
   ATP + Formate + 5,6,7,8-Tetrahydrofolate -> 10-Formyltetrahydrofolate + ADP + Phosphate  (cytosol)
   Genes: k141_86_4
   Rhea 20221, 20222; KEGG R00943; MetaNetX MNXR99672

10. Glycine Cleavage System, EC 1.4.4.2, 1.8.1.4, 2.1.2.10
   Glycine + NAD+ + 5,6,7,8-Tetrahydrofolate -> CO2 + 5,10-Methylenetetrahydrofolate + NADH + Ammonium  (cytosol)
   Genes: k141_93_22 or (k141_284_21 and k141_93_21 and k141_93_22 and k141_93_23)
   Rhea 27758, 27759; KEGG R01221; MetaNetX MNXR100330

11. Methylenetetrahydrofolate dehydrogenase (NADP), EC 1.5.1.5
   5,10-Methylenetetrahydrofolate + NADP+ <-> 5,10-Methenyltetrahydrofolate + NADPH  (cytosol)
   Genes: k141_86_4
   Rhea 22812, 22813; KEGG R01220; MetaNetX MNXR101749

12. Methenyltetrahydrofolate cyclohydrolase, EC 1.5.1.15, 3.5.4.9
   H2O + 5,10-Methenyltetrahydrofolate -> 10-Formyltetrahydrofolate + H+  (cytosol)
   Genes: k141_86_4
   Rhea 23700, 23701; KEGG R01655; MetaNetX MNXR101748

13. Tetrahydrofolate aminomethyltransferase, EC 2.1.2.10
   H2O + 5,10-Methenyltetrahydrofolate -> 5-Formyltetrahydrofolate + H+  (cytosol)
   Genes: k141_305_32
   Rhea 34767, 34768; KEGG R02300; MetaNetX MNXR99614

14. 5 formethyltetrahydrofolate cyclo ligase, EC 6.3.3.2
   5-Formyltetrahydrofolate + ATP -> ADP + 5,10-Methenyltetrahydrofolate + Phosphate  (cytosol)
   Genes: k141_93_15
   Rhea 10488, 10489; KEGG R02301; MetaNetX MNXR99668

15. Methylenetetrahydrofolate dehydrogenase  NAD, EC 1.5.1.15
   5,10-Methylenetetrahydrofolate + NAD+ -> 5,10-Methenyltetrahydrofolate + NADH  (cytosol)
   Genes: k141_103_1 or k141_86_4
   Rhea 22892, 22893; KEGG R01218; MetaNetX MNXR101750

16. 5,10-methylenetetrahydrofolate reductase (NADH), EC 1.5.1.20
   2 H+ + 5,10-Methylenetetrahydrofolate + NADH -> 5-Methyltetrahydrofolate + NAD+  (cytosol)
   Genes: k141_20_47
   Rhea 19821, 19822; KEGG R07168; MetaNetX MNXR101751

17. 5 10 methylenetetrahydrofolatereductase  NADPH, EC 1.5.1.20
   2 H+ + 5,10-Methylenetetrahydrofolate + NADPH -> 5-Methyltetrahydrofolate + NADP+  (cytosol)
   Genes: k141_103_10 or k141_20_47
   Rhea 19817, 19818; KEGG R01224; MetaNetX MNXR101752

Genes: k141_222_12, k141_268_35, k141_81_46, k141_317_63, k141_93_15, k141_93_21, k141_79_7, k141_86_4, k141_133_12, k141_261_13, k141_293_51, k141_8_33, k141_8_9, k141_93_22, k141_284_21, k141_93_23, k141_106_9, k141_103_1, k141_20_47, k141_103_10, k141_305_32